Nucleotide salvage pathway in Streptococcus dysgalactiae subsp dysgalactiae ATCC 27957
Subsystem of AGORA2 Streptococcus dysgalactiae subsp dysgalactiae ATCC 27957, a genome-scale metabolic model of Streptococcus dysgalactiae subsp dysgalactiae ATCC 27957, version 2.01. It holds 4 reactions and 4 genes.

1. Adenine Phosphoribosyltransferase, EC 2.4.2.7, 2.4.2.8
   Adenine + 5-Phospho-alpha-D-ribose 1-diphosphate => AMP + Diphosphate  (cytosol)
   Genes: g.2862.peg.977

2. Guanine Phosphoribosyltransferase, EC 2.4.2.22, 2.4.2.7, 2.4.2.8
   Guanine + 5-Phospho-alpha-D-ribose 1-diphosphate => GMP + Diphosphate  (cytosol)
   Genes: g.2862.peg.60

3. Hypoxanthine Phosphoribosyltransferase (Hypoxanthine), EC 2.4.2.8
   Hypoxanthine + 5-Phospho-alpha-D-ribose 1-diphosphate => IMP + Diphosphate  (cytosol)
   Genes: g.2862.peg.60

4. uracil phosphoribosyltransferase, EC 2.4.2.9
   5-Phospho-alpha-D-ribose 1-diphosphate + uracil => Diphosphate + UMP  (cytosol)
   Genes: (g.2862.peg.1173 or g.2862.peg.1018) and g.2862.peg.1018